Carbon fixation in Chlamydomonas reinhardtii
Subsystem of Chang2011_MetabolicNetworkReconstruction_ChlamydomonasReinhardtii (WiFuchs/cvmax), a genome-scale metabolic model of Chlamydomonas reinhardtii. It holds 33 reactions and 37 genes.

1. alanine aminotransferase
   2-Oxoglutarate + L-Alanine <-> L-Glutamate + Pyruvate  (cytosol)
   Genes: CRv4_Au5.s10.g680.t1 or CRv4_Au5.s6.g13094.t1

2. Sedoheptulose 1,7-bisphosphate D-glyceraldehyde-3-phosphate-lyase, EC 4.1.2, 4.1.2.13
   Dihydroxyacetone phosphate + D-Erythrose 4-phosphate -> Sedoheptulose 1,7-bisphosphate  (chloroplast)
   Genes: CRv4_Au5.s1.g1108.t1 or CRv4_Au5.s2.g8669.t1

3. sedoheptulose-bisphosphatase, EC 3.1.3.11, 3.1.3.37
   H2O + Sedoheptulose 1,7-bisphosphate -> Phosphate + Sedoheptulose 7-phosphate  (chloroplast)
   Genes: CRv4_Au5.s3.g10858.t1

4. transketolase 1, EC 2.2.1.1
   alpha-D-Ribose 5-phosphate + D-Xylulose 5-phosphate <-> D-glyceraldehyde 3-phosphate + Sedoheptulose 7-phosphate  (chloroplast)
   Genes: CRv4_Au5.s2.g8409.t1

5. triosephosphate isomerase, EC 5.3.1.1
   Dihydroxyacetone phosphate <-> D-glyceraldehyde 3-phosphate  (chloroplast)
   Genes: CRv4_Au5.s1.g1557.t1

6. transketolase 2, EC 2.2.1.1
   D-Erythrose 4-phosphate + D-Xylulose 5-phosphate <-> beta-D-Fructose 6-phosphate + D-glyceraldehyde 3-phosphate  (chloroplast)
   Genes: CRv4_Au5.s2.g8409.t1

7. glyceraldehyde-3-phosphate dehydrogenase (NADP+) (phosphorylating)
   3-Phospho-D-glyceroyl phosphate + H+ + Nicotinamide adenine dinucleotide phosphate - reduced -> D-glyceraldehyde 3-phosphate + Nicotinamide adenine dinucleotide phosphate + Phosphate  (chloroplast)
   Genes: CRv4_Au5.s1.g1191.t1

8. carbonate dehydratase (HCO3 equilibration reaction), irreversible, chloroplast, EC 4.2.1.1
   H+ + Bicarbonate -> CO2 + H2O  (chloroplast)
   Genes: CRv4_Au5.s9.g15785.t1

9. carbonic anhydrase, EC 4.2.1.1
   H+ + Bicarbonate <-> CO2 + H2O  (cytosol)
   Genes: CRv4_Au5.s13.g5206.t2 or CRv4_Au5.s4.g11737.t1 or CRv4_Au5.s4.g11738.t1

10. carbonate dehydratase (HCO3 equilibration reaction), irreversible, mitochondrial, EC 4.2.1.1
   H+ + Bicarbonate <-> CO2 + H2O  (mitochondria)
   Genes: CRv4_Au5.s9.g15788.t1

11. malate dehydrogenase (NADP+)
   H+ + Nicotinamide adenine dinucleotide phosphate - reduced + Oxaloacetate -> L-Malate + Nicotinamide adenine dinucleotide phosphate  (chloroplast)
   Genes: CRv4_Au5.s9.g15688.t1

12. malate dehydrogenase (oxaloacetate decarboxylating) (NADP+)
   L-Malate + Nicotinamide adenine dinucleotide phosphate <-> CO2 + Nicotinamide adenine dinucleotide phosphate - reduced + Pyruvate  (chloroplast)
   Genes: CRv4_Au5.s14.g5651.t1 or CRv4_Au5.s14.g5652.t1 or CRv4_Au5.s6.g12423.t1

13. pyruvate phosphate dikinase, EC 2.7.9.1
   ATP + Phosphate + Pyruvate -> AMP + 2 H+ + Phosphoenolpyruvate + Diphosphate  (chloroplast)
   Genes: CRv4_Au5.s10.g148.t1

14. malate dehydrogenase, chloroplast, EC 1.1.1.299, 1.1.1.37
   H+ + Nicotinamide adenine dinucleotide - reduced + Oxaloacetate <-> L-Malate + Nicotinamide adenine dinucleotide  (chloroplast)
   Genes: CRv4_Au5.s3.g11041.t1 or CRv4_Au5.s9.g15688.t1

15. aspartate aminotransferase, mitochondrial
   2-Oxoglutarate + L-Aspartate <-> L-Glutamate + Oxaloacetate  (mitochondria)
   Genes: CRv4_Au5.s2.g8757.t1 or CRv4_Au5.s2.g9246.t1 or CRv4_Au5.s6.g12556.t1

16. malate dehydrogenase, mitochondrial, EC 1.1.1.299, 1.1.1.37
   H+ + Nicotinamide adenine dinucleotide - reduced + Oxaloacetate <-> L-Malate + Nicotinamide adenine dinucleotide  (mitochondria)
   Genes: CRv4_Au5.s2.g9718.t1

17. malate dehydrogenase (decarboxylating)
   L-Malate + Nicotinamide adenine dinucleotide -> CO2 + Nicotinamide adenine dinucleotide - reduced + Pyruvate  (mitochondria)
   Genes: CRv4_Au5.s6.g12772.t1

18. phosphoenolpyruvate carboxykinase, mitochondria, EC 4.1.1.49
   ATP + Oxaloacetate -> ADP + CO2 + Phosphoenolpyruvate  (mitochondria)
   Genes: CRv4_Au5.s2.g9626.t1 or CRv4_Au5.s2.g9626.t1

19. pyruvate kinase, mitochondrial, EC 2.7.1.40
   ADP + H+ + Phosphoenolpyruvate -> ATP + Pyruvate  (mitochondria)
   Genes: CRv4_Au5.s12.g3734.t1 or CRv4_Au5.s2.g9759.t1

20. phosphoglycerate kinase, flagellar, EC 2.7.2.3
   3-Phospho-D-glyceroyl phosphate + ADP <-> 3-Phospho-D-glycerate + ATP  (flagellum)

21. phosphoglycerate kinase, chloroplast, EC 2.7.2.3
   3-Phospho-D-glyceroyl phosphate + ADP <-> 3-Phospho-D-glycerate + ATP  (chloroplast)
   Genes: CRv4_Au5.s22.g9800.t1

22. phosphoglycerate kinase, EC 2.7.2.3
   3-Phospho-D-glycerate + ATP <-> 3-Phospho-D-glyceroyl phosphate + ADP  (cytosol)

23. phosphoglycerate kinase, mitochondrial, EC 2.7.2.3
   3-Phospho-D-glyceroyl phosphate + ADP <-> 3-Phospho-D-glycerate + ATP  (mitochondria)

24. pyruvate kinase, flagellar, EC 2.7.1.40
   ADP + H+ + Phosphoenolpyruvate -> ATP + Pyruvate  (flagellum)
   Genes: CRv4_Au5.s12.g3734.t1 or CRv4_Au5.s2.g9759.t1

25. ribose-5-phosphate isomerase, EC 5.3.1.6
   alpha-D-Ribose 5-phosphate <-> D-Ribulose 5-phosphate  (chloroplast)
   Genes: CRv4_Au5.s3.g10896.t1

26. phosphoribulokinase, EC 2.7.1.19
   ATP + D-Ribulose 5-phosphate -> ADP + H+ + D-Ribulose 1,5-bisphosphate  (chloroplast)
   Genes: CRv4_Au5.s12.g4160.t1

27. ribulose-bisphosphate carboxylase, EC 4.1.1.39
   CO2 + H2O + D-Ribulose 1,5-bisphosphate -> 2 3-Phospho-D-glycerate + 2 H+  (chloroplast)
   Genes: (CRv4_Au5.s2.g9202.t1 and CRv4_Au5.s2.g9203.t1) or (CRv4_Au5.s2.g9202.t1 and CRv4_Au5.s2.g9203.t1)

28. D-Ribulose-5-Phosphate 3-Epimerase, EC 5.1.3.1
   D-Ribulose 5-phosphate <-> D-Xylulose 5-phosphate  (chloroplast)
   Genes: CRv4_Au5.s12.g3309.t1

29. malate dehydrogenase, flagellar, EC 1.1.1.299, 1.1.1.37
   H+ + Nicotinamide adenine dinucleotide - reduced + Oxaloacetate <-> L-Malate + Nicotinamide adenine dinucleotide  (flagellum)
   Genes: CRv4_Au5.s12.g2758.t1

30. malate dehydrogenase (NAD)
   H+ + Nicotinamide adenine dinucleotide - reduced + Oxaloacetate <-> L-Malate + Nicotinamide adenine dinucleotide  (glyoxysome)
   Genes: CRv4_Au5.s10.g117.t1

31. phosphoenolpyruvate carboxylase, EC 4.1.1.31
   CO2 + H2O + Phosphoenolpyruvate -> H+ + Oxaloacetate + Phosphate  (cytosol)
   Genes: CRv4_Au5.s16.g6527.t1 or CRv4_Au5.s3.g10589.t1

32. phosphoenolpyruvate carboxykinase, EC 4.1.1.49
   ATP + Oxaloacetate -> ADP + CO2 + Phosphoenolpyruvate  (cytosol)
   Genes: CRv4_Au5.s2.g9626.t1 or CRv4_Au5.s2.g9626.t1

33. pyruvate kinase, EC 2.7.1.40
   ADP + H+ + Phosphoenolpyruvate -> ATP + Pyruvate  (cytosol)
   Genes: CRv4_Au5.s12.g3734.t1 or CRv4_Au5.s2.g9759.t1